Model Exported from COBRA Toolbox (emilpaulitz/PCM): Carotenoid metabolism
Organism: an organism or community that the file does not name
71 reactions and 12 genes.

1. carotenoid beta-end group lyase (decyclizing) (R05341), EC 5.5.1.19
   Lycopene + 0.44695 prot_standard => gamma-carotene  (chloroplast)

2. carotenoid beta-end group lyase (decyclizing) (R03824), EC 5.5.1.19
   gamma-carotene + 0.44695 prot_standard => beta-Carotene  (chloroplast)

3. beta-carotene,reduced ferredoxin [iron-sulfur] cluster:oxygen 3-oxidoreductase (R07558_EXP_1), EC 1.14.15.24
   O2, oxygen + 2 H+, proton + 2 Reduced ferredoxin + beta-Carotene + 24.5069 prot_G01090 => H2O, water + 2 Oxidized ferredoxin + beta-Cryptoxanthin  (chloroplast)
   Genes: ATIshikawa_4G33200

4. (reversible) (R06961_REV)
   2 H2O, water + 2 delta-Carotene + 0.44695 prot_standard => O2, oxygen + 2 alpha-Zeacarotene  (chloroplast)
   Note: GPR unknown but connects the carotenoid metabolism

5. zeaxanthin,NADH:oxygen oxidoreductase (R06946), EC 1.14.15.21
   O2, oxygen + 2 H+, proton + 2 Reduced ferredoxin + Zeaxanthin + 1.8113 prot_G01232 => H2O, water + 2 Oxidized ferredoxin + Antheraxanthin  (chloroplast)
   Genes: ATIshikawa_5G65480

6. alpha-carotene,reduced ferredoxin [iron-sulfur] cluster:oxygen 3-oxidoreductase (reversible) (R07530_REV_EXP_1), EC 1.14.15.24
   H2O, water + 2 Oxidized ferredoxin + Zeinoxanthin + 19.7299 prot_G01090 => O2, oxygen + 2 H+, proton + 2 Reduced ferredoxin + alpha-Carotene  (chloroplast)
   Genes: ATIshikawa_4G33200

7. zeaxanthin,NADH:oxygen oxidoreductase (R06947), EC 1.14.15.21
   O2, oxygen + 2 H+, proton + 2 Reduced ferredoxin + Antheraxanthin + 1.53414 prot_G01232 => H2O, water + 2 Oxidized ferredoxin + Violaxanthin  (chloroplast)
   Genes: ATIshikawa_5G65480

8. alpha-carotene,reduced ferredoxin [iron-sulfur] cluster:oxygen 3-oxidoreductase (reversible) (R07530_REV_EXP_2), EC 1.14.15.24
   H2O, water + 2 Oxidized ferredoxin + Zeinoxanthin + 0.590638 prot_G01337 => O2, oxygen + 2 H+, proton + 2 Reduced ferredoxin + alpha-Carotene  (chloroplast)
   Genes: ATIshikawa_5G51230

9. rxn04770 (R06961)
   O2, oxygen + 2 alpha-Zeacarotene + 0.44695 prot_standard => 2 H2O, water + 2 delta-Carotene  (chloroplast)
   Note: GPR unknown but connects the carotenoid metabolism

10. zeinoxanthin,[reduced NADPH---hemoprotein reductase]:oxygen oxidoreductase (3-hydroxylating) (reversible) (R07531_REV), EC 1.14.14.158
   H2O, water + [Oxidized NADPH---hemoprotein reductase] + Lutein + 7.20421 prot_G00653 => O2, oxygen + H+, proton + [Reduced NADPH---hemoprotein reductase] + Zeinoxanthin  (chloroplast)
   Genes: ATIshikawa_3G48390

11. alpha-carotene,reduced ferredoxin [iron-sulfur] cluster:oxygen 3-oxidoreductase (R07530_EXP_1), EC 1.14.15.24
   O2, oxygen + 2 H+, proton + 2 Reduced ferredoxin + alpha-Carotene + 21.3276 prot_G01090 => H2O, water + 2 Oxidized ferredoxin + Zeinoxanthin  (chloroplast)
   Genes: ATIshikawa_4G33200

12. echinenone,reduced ferredoxin [iron-sulfur] cluster:oxygen 3-oxidoreductase (reversible) (R07561_REV_EXP_1), EC 1.14.15.24
   H2O, water + 2 Oxidized ferredoxin + 3'-Hydroxyechinenone + 22.1477 prot_G01090 => O2, oxygen + 2 H+, proton + 2 Reduced ferredoxin + Echinenone  (chloroplast)
   Genes: ATIshikawa_4G33200

13. alpha-carotene,reduced ferredoxin [iron-sulfur] cluster:oxygen 3-oxidoreductase (R07530_EXP_2), EC 1.14.15.24
   O2, oxygen + 2 H+, proton + 2 Reduced ferredoxin + alpha-Carotene + 0.615303 prot_G01337 => H2O, water + 2 Oxidized ferredoxin + Zeinoxanthin  (chloroplast)
   Genes: ATIshikawa_5G51230

14. echinenone,reduced ferredoxin [iron-sulfur] cluster:oxygen 3-oxidoreductase (reversible) (R07561_REV_EXP_2), EC 1.14.15.24
   H2O, water + 2 Oxidized ferredoxin + 3'-Hydroxyechinenone + 0.633011 prot_G01337 => O2, oxygen + 2 H+, proton + 2 Reduced ferredoxin + Echinenone  (chloroplast)
   Genes: ATIshikawa_5G51230

15. zeinoxanthin,[reduced NADPH---hemoprotein reductase]:oxygen oxidoreductase (3-hydroxylating) (R07531), EC 1.14.14.158
   O2, oxygen + H+, proton + [Reduced NADPH---hemoprotein reductase] + Zeinoxanthin + 13.8676 prot_G00653 => H2O, water + [Oxidized NADPH---hemoprotein reductase] + Lutein  (chloroplast)
   Genes: ATIshikawa_3G48390

16. echinenone,reduced ferredoxin [iron-sulfur] cluster:oxygen 3-oxidoreductase (reversible) (R07562_REV_EXP_1), EC 1.14.15.24
   H2O, water + 2 Oxidized ferredoxin + 3-Hydroxyechinenone + 22.0016 prot_G01090 => O2, oxygen + 2 H+, proton + 2 Reduced ferredoxin + Echinenone  (chloroplast)
   Genes: ATIshikawa_4G33200

17. beta-carotene,reduced ferredoxin [iron-sulfur] cluster:oxygen 3-oxidoreductase (R07558_EXP_2), EC 1.14.15.24
   O2, oxygen + 2 H+, proton + 2 Reduced ferredoxin + beta-Carotene + 1.32543 prot_G01337 => H2O, water + 2 Oxidized ferredoxin + beta-Cryptoxanthin  (chloroplast)
   Genes: ATIshikawa_5G51230

18. echinenone,reduced ferredoxin [iron-sulfur] cluster:oxygen 3-oxidoreductase (reversible) (R07562_REV_EXP_2), EC 1.14.15.24
   H2O, water + 2 Oxidized ferredoxin + 3-Hydroxyechinenone + 0.673847 prot_G01337 => O2, oxygen + 2 H+, proton + 2 Reduced ferredoxin + Echinenone  (chloroplast)
   Genes: ATIshikawa_5G51230

19. beta-cryptoxanthin,reduced ferredoxin [iron-sulfur] cluster:oxygen 3-oxidoreductase (R07559_EXP_1), EC 1.14.15.24
   O2, oxygen + 2 H+, proton + 2 Reduced ferredoxin + beta-Cryptoxanthin + 21.7211 prot_G01090 => H2O, water + 2 Oxidized ferredoxin + Zeaxanthin  (chloroplast)
   Genes: ATIshikawa_4G33200

20. 3'-hydroxyechinenone,reduced ferredoxin [iron-sulfur] cluster:oxygen 3-oxidoreductase (reversible) (R07569_REV_EXP_1), EC 1.14.15.24
   H2O, water + 2 Oxidized ferredoxin + Adonixanthin + 20.1469 prot_G01090 => O2, oxygen + 2 H+, proton + 2 Reduced ferredoxin + 3'-Hydroxyechinenone  (chloroplast)
   Genes: ATIshikawa_4G33200

21. beta-cryptoxanthin,reduced ferredoxin [iron-sulfur] cluster:oxygen 3-oxidoreductase (R07559_EXP_2), EC 1.14.15.24
   O2, oxygen + 2 H+, proton + 2 Reduced ferredoxin + beta-Cryptoxanthin + 0.698488 prot_G01337 => H2O, water + 2 Oxidized ferredoxin + Zeaxanthin  (chloroplast)
   Genes: ATIshikawa_5G51230

22. 3'-hydroxyechinenone,reduced ferredoxin [iron-sulfur] cluster:oxygen 3-oxidoreductase (reversible) (R07569_REV_EXP_2), EC 1.14.15.24
   H2O, water + 2 Oxidized ferredoxin + Adonixanthin + 0.646225 prot_G01337 => O2, oxygen + 2 H+, proton + 2 Reduced ferredoxin + 3'-Hydroxyechinenone  (chloroplast)
   Genes: ATIshikawa_5G51230

23. echinenone,reduced ferredoxin [iron-sulfur] cluster:oxygen 3-oxidoreductase (R07561_EXP_1), EC 1.14.15.24
   O2, oxygen + 2 H+, proton + 2 Reduced ferredoxin + Echinenone + 24.3652 prot_G01090 => H2O, water + 2 Oxidized ferredoxin + 3'-Hydroxyechinenone  (chloroplast)
   Genes: ATIshikawa_4G33200

24. 3-hydroxyechinenone,reduced ferredoxin [iron-sulfur] cluster:oxygen 3-oxidoreductase (reversible) (R07570_REV_EXP_1), EC 1.14.15.24
   H2O, water + 2 Oxidized ferredoxin + Adonixanthin + 20.1469 prot_G01090 => O2, oxygen + 2 H+, proton + 2 Reduced ferredoxin + 3-Hydroxyechinenone  (chloroplast)
   Genes: ATIshikawa_4G33200

25. echinenone,reduced ferredoxin [iron-sulfur] cluster:oxygen 3-oxidoreductase (R07561_EXP_2), EC 1.14.15.24
   O2, oxygen + 2 H+, proton + 2 Reduced ferredoxin + Echinenone + 0.660217 prot_G01337 => H2O, water + 2 Oxidized ferredoxin + 3'-Hydroxyechinenone  (chloroplast)
   Genes: ATIshikawa_5G51230

26. 3-hydroxyechinenone,reduced ferredoxin [iron-sulfur] cluster:oxygen 3-oxidoreductase (reversible) (R07570_REV_EXP_2), EC 1.14.15.24
   H2O, water + 2 Oxidized ferredoxin + Adonixanthin + 0.646225 prot_G01337 => O2, oxygen + 2 H+, proton + 2 Reduced ferredoxin + 3-Hydroxyechinenone  (chloroplast)
   Genes: ATIshikawa_5G51230

27. echinenone,reduced ferredoxin [iron-sulfur] cluster:oxygen 3-oxidoreductase (R07562_EXP_1), EC 1.14.15.24
   O2, oxygen + 2 H+, proton + 2 Reduced ferredoxin + Echinenone + 24.3652 prot_G01090 => H2O, water + 2 Oxidized ferredoxin + 3-Hydroxyechinenone  (chloroplast)
   Genes: ATIshikawa_4G33200

28. alpha-carotene,[reduced NADPH---hemoprotein reductase]:oxygen oxidoreductase (3-hydroxylating) (reversible) (R07850_REV), EC 1.14.14.158
   H2O, water + [Oxidized NADPH---hemoprotein reductase] + alpha-Cryptoxanthin + 6.05711 prot_G00653 => O2, oxygen + H+, proton + [Reduced NADPH---hemoprotein reductase] + alpha-Carotene  (chloroplast)
   Genes: ATIshikawa_3G48390

29. echinenone,reduced ferredoxin [iron-sulfur] cluster:oxygen 3-oxidoreductase (R07562_EXP_2), EC 1.14.15.24
   O2, oxygen + 2 H+, proton + 2 Reduced ferredoxin + Echinenone + 0.660217 prot_G01337 => H2O, water + 2 Oxidized ferredoxin + 3-Hydroxyechinenone  (chloroplast)
   Genes: ATIshikawa_5G51230

30. alpha-cryptoxanthin,reduced ferredoxin [iron-sulfur] cluster:oxygen 3-oxidoreductase (reversible) (R07851_REV_EXP_1), EC 1.14.15.24
   H2O, water + 2 Oxidized ferredoxin + Lutein + 20.1571 prot_G01090 => O2, oxygen + 2 H+, proton + 2 Reduced ferredoxin + alpha-Cryptoxanthin  (chloroplast)
   Genes: ATIshikawa_4G33200

31. 3'-hydroxyechinenone,reduced ferredoxin [iron-sulfur] cluster:oxygen 3-oxidoreductase (R07569_EXP_1), EC 1.14.15.24
   O2, oxygen + 2 H+, proton + 2 Reduced ferredoxin + 3'-Hydroxyechinenone + 22.1477 prot_G01090 => H2O, water + 2 Oxidized ferredoxin + Adonixanthin  (chloroplast)
   Genes: ATIshikawa_4G33200

32. alpha-cryptoxanthin,reduced ferredoxin [iron-sulfur] cluster:oxygen 3-oxidoreductase (reversible) (R07851_REV_EXP_2), EC 1.14.15.24
   H2O, water + 2 Oxidized ferredoxin + Lutein + 0.562131 prot_G01337 => O2, oxygen + 2 H+, proton + 2 Reduced ferredoxin + alpha-Cryptoxanthin  (chloroplast)
   Genes: ATIshikawa_5G51230

33. 3'-hydroxyechinenone,reduced ferredoxin [iron-sulfur] cluster:oxygen 3-oxidoreductase (R07569_EXP_2), EC 1.14.15.24
   O2, oxygen + 2 H+, proton + 2 Reduced ferredoxin + 3'-Hydroxyechinenone + 0.633011 prot_G01337 => H2O, water + 2 Oxidized ferredoxin + Adonixanthin  (chloroplast)
   Genes: ATIshikawa_5G51230

34. 3-hydroxyechinenone,reduced ferredoxin [iron-sulfur] cluster:oxygen 3-oxidoreductase (R07570_EXP_1), EC 1.14.15.24
   O2, oxygen + 2 H+, proton + 2 Reduced ferredoxin + 3-Hydroxyechinenone + 22.0016 prot_G01090 => H2O, water + 2 Oxidized ferredoxin + Adonixanthin  (chloroplast)
   Genes: ATIshikawa_4G33200

35. 3-hydroxyechinenone,reduced ferredoxin [iron-sulfur] cluster:oxygen 3-oxidoreductase (R07570_EXP_2), EC 1.14.15.24
   O2, oxygen + 2 H+, proton + 2 Reduced ferredoxin + 3-Hydroxyechinenone + 0.673847 prot_G01337 => H2O, water + 2 Oxidized ferredoxin + Adonixanthin  (chloroplast)
   Genes: ATIshikawa_5G51230

36. alpha-carotene,[reduced NADPH---hemoprotein reductase]:oxygen oxidoreductase (3-hydroxylating) (R07850), EC 1.14.14.158
   O2, oxygen + H+, proton + [Reduced NADPH---hemoprotein reductase] + alpha-Carotene + 36.2152 prot_G00653 => H2O, water + [Oxidized NADPH---hemoprotein reductase] + alpha-Cryptoxanthin  (chloroplast)
   Genes: ATIshikawa_3G48390

37. cytochrome P-450 reductase (R08551), EC 1.6.2.4
   NADPH + [Oxidized NADPH---hemoprotein reductase] + 0.44695 prot_standard => NADP+ + [Reduced NADPH---hemoprotein reductase]  (chloroplast)
   Note: Probably in the ER; noother way to reduce this compound was found

38. cytochrome P-450 reductase (reversible) (R08551_REV), EC 1.6.2.4
   NADP+ + [Reduced NADPH---hemoprotein reductase] + 0.44695 prot_standard => NADPH + [Oxidized NADPH---hemoprotein reductase]  (chloroplast)
   Note: Probably in the ER; noother way to reduce this compound was found

39. alpha-cryptoxanthin,reduced ferredoxin [iron-sulfur] cluster:oxygen 3-oxidoreductase (R07851_EXP_1), EC 1.14.15.24
   O2, oxygen + 2 H+, proton + 2 Reduced ferredoxin + alpha-Cryptoxanthin + 0.121309 prot_G01090 => H2O, water + 2 Oxidized ferredoxin + Lutein  (chloroplast)
   Genes: ATIshikawa_4G33200

40. alpha-cryptoxanthin,reduced ferredoxin [iron-sulfur] cluster:oxygen 3-oxidoreductase (R07851_EXP_2), EC 1.14.15.24
   O2, oxygen + 2 H+, proton + 2 Reduced ferredoxin + alpha-Cryptoxanthin + 0.119238 prot_G01337 => H2O, water + 2 Oxidized ferredoxin + Lutein  (chloroplast)
   Genes: ATIshikawa_5G51230

41. beta-carotene,reduced ferredoxin [iron-sulfur] cluster:oxygen 3-oxidoreductase (R09747_EXP_1), EC 1.14.15.24
   2 O2, oxygen + 4 H+, proton + 4 Reduced ferredoxin + beta-Carotene + 24.5069 prot_G01090 => 2 H2O, water + 4 Oxidized ferredoxin + Zeaxanthin  (chloroplast)
   Genes: ATIshikawa_4G33200

42. zeaxanthin,NADH:oxygen oxidoreductase (R10070), EC 1.14.15.21
   2 O2, oxygen + 4 H+, proton + 4 Reduced ferredoxin + Zeaxanthin + 1.8113 prot_G01232 => 2 H2O, water + 4 Oxidized ferredoxin + Violaxanthin  (chloroplast)
   Genes: ATIshikawa_5G65480

43. violaxanthin:ascorbate oxidoreductase (R07178), EC 1.23.5.1
   Ascorbate + Violaxanthin + 0.0132402 prot_G00328 => H2O, water + Dehydroascorbate + Antheraxanthin  (chloroplast)
   Genes: ATIshikawa_1G17440

44. antheraxanthin:ascorbate oxidoreductase (R07179), EC 1.23.5.1
   Ascorbate + Antheraxanthin + 0.0132402 prot_G00328 => H2O, water + Dehydroascorbate + Zeaxanthin  (chloroplast)
   Genes: ATIshikawa_1G17440

45. beta-carotene,reduced ferredoxin [iron-sulfur] cluster:oxygen 3-oxidoreductase (R09747_EXP_2), EC 1.14.15.24
   2 O2, oxygen + 4 H+, proton + 4 Reduced ferredoxin + beta-Carotene + 1.32543 prot_G01337 => 2 H2O, water + 4 Oxidized ferredoxin + Zeaxanthin  (chloroplast)
   Genes: ATIshikawa_5G51230

46. carotenoid beta-end group lyase (decyclizing); 5.5.1.19 (R06962)
   delta-Carotene + 0.44695 prot_standard => alpha-Carotene  (chloroplast)

47. carotenoid psi-end group lyase (decyclizing); 5.5.1.18 (R07840)
   delta-Carotene + 1.45721 prot_Q38932 => epsilon-Carotene  (chloroplast)
   Genes: At5g57030

48. carotenoid psi-end group lyase (decyclizing); 5.5.1.18 (reversible) (R07840_REV)
   epsilon-Carotene + 2.03112 prot_Q38932 => delta-Carotene  (chloroplast)
   Genes: At5g57030

49. carotenoid psi-end group lyase (decyclizing); 5.5.1.18 (reversible) (R06960_REV)
   alpha-Zeacarotene + 1.67564 prot_Q38932 => all-trans-Neurosporene  (chloroplast)
   Genes: At5g57030

50. carotenoid beta-end group lyase (decyclizing); 5.5.1.19 (R04801)
   all-trans-Neurosporene + 61.163 prot_Q38933 => beta-Zeacarotene  (chloroplast)
   Genes: At3g10230

51. carotenoid beta-end group lyase (decyclizing); 5.5.1.19 (reversible) (R04801_REV)
   beta-Zeacarotene + 61.163 prot_Q38933 => all-trans-Neurosporene  (chloroplast)
   Genes: At3g10230

52. carotenoid psi-end group lyase (decyclizing); 5.5.1.18 (R06960)
   all-trans-Neurosporene + 1.15084 prot_Q38932 => alpha-Zeacarotene  (chloroplast)
   Genes: At5g57030

53. carotenoid beta-end group lyase (decyclizing); 5.5.1.19 (R07856)
   beta-Zeacarotene + 61.163 prot_Q38933 => 7,8-Dihydro-beta-carotene  (chloroplast)
   Genes: At3g10230

54. carotenoid beta-end group lyase (decyclizing); 5.5.1.19 (reversible) (R07856_REV)
   7,8-Dihydro-beta-carotene + 61.163 prot_Q38933 => beta-Zeacarotene  (chloroplast)
   Genes: At3g10230

55. carotenoid psi-end group lyase (decyclizing); 5.5.1.18 (R06963)
   Lycopene + 1.15228 prot_G01535 => delta-Carotene  (chloroplast)
   Genes: ATIshikawa_5G55490

56. geranylgeranyl-diphosphate:geranylgeranyl-diphosphate geranylgeranyltransferase (prephytoene-diphosphate-forming); 2.5.2.32 (R02065), EC 2.5.1.32, 2.5.1.148
   2 Geranylgeranyl_diphosphate + 208.583 prot_G01510 => Diphosphate, Pyrophosphate + Prephytoene diphosphate  (chloroplast)
   Genes: ATIshikawa_5G24850

57. geranylgeranyl-diphosphate:geranylgeranyl-diphosphate geranylgeranyltransferase (prephytoene-diphosphate-forming); 2.5.2.32 (reversible) (R02065_REV), EC 2.5.1.32, 2.5.1.148
   Diphosphate, Pyrophosphate + Prephytoene diphosphate + 208.583 prot_G01510 => 2 Geranylgeranyl_diphosphate  (chloroplast)
   Genes: ATIshikawa_5G24850

58. prephytoene diphosphate:geranylgeranyl-diphosphate geranylgeranyltransferase; 2.5.2.32 (reversible) (R04218_REV), EC 2.5.1.32
   Diphosphate, Pyrophosphate + 15-cis-Phytoene + 248.688 prot_P37271 => Prephytoene diphosphate  (chloroplast)
   Genes: At5g17230

59. prephytoene diphosphate:geranylgeranyl-diphosphate geranylgeranyltransferase; 2.5.2.32 (R04218), EC 2.5.1.32
   Prephytoene diphosphate + 248.688 prot_P37271 => Diphosphate, Pyrophosphate + 15-cis-Phytoene  (chloroplast)
   Genes: At5g17230

60. 15-cis-phytoene:plastoquinone oxidoreductase (R09652), EC 1.3.5.5
   15-cis-Phytoene + 2 Plastoquinone-9 + 0.330582 prot_G01060 => 2 Plastoquinol-9 + 9,15,9'-tricis-zeta-Carotene  (chloroplast)
   Genes: ATIshikawa_4G21460

61. 9,15,9'-tricis-zeta-carotene cis-trans-isomerase (R09655), EC 5.2.1.12
   9,15,9'-tricis-zeta-Carotene + 1.42176 prot_Q9SAC0 => 9,9'-dicis-zeta-Carotene  (chloroplast)
   Genes: At1g10830

62. 9,15,9'-tricis-zeta-carotene cis-trans-isomerase (reversible) (R09655_REV), EC 5.2.1.12
   9,9'-dicis-zeta-Carotene + 1.42176 prot_Q9SAC0 => 9,15,9'-tricis-zeta-Carotene  (chloroplast)
   Genes: At1g10830

63. 9,9'-dicis-zeta-carotene:quinone oxidoreductase (R09656), EC 1.3.5.6
   Quinone + 9,9'-dicis-zeta-Carotene + 0.44695 prot_standard => Hydroquinone + 7,9,9'-tricis-Neurosporene  (chloroplast)

64. 9,9'-dicis-zeta-carotene:quinone oxidoreductase (reversible) (R09656_REV), EC 1.3.5.6
   Hydroquinone + 7,9,9'-tricis-Neurosporene + 0.44695 prot_standard => Quinone + 9,9'-dicis-zeta-Carotene  (chloroplast)

65. 7,9,9'-tricis-neurosporene:quinone oxidoreductase (R09658), EC 1.3.5.6
   Quinone + 7,9,9'-tricis-Neurosporene + 0.44695 prot_standard => Hydroquinone + 7,9,7',9'-tetracis-Lycopene  (chloroplast)

66. 7,9,9'-tricis-neurosporene:quinone oxidoreductase (reversible) (R09658_REV), EC 1.3.5.6
   Hydroquinone + 7,9,7',9'-tetracis-Lycopene + 0.44695 prot_standard => Quinone + 7,9,9'-tricis-Neurosporene  (chloroplast)

67. 15-cis-phytoene:plastoquinone oxidoreductase (R09653), EC 1.3.5.5
   15-cis-Phytoene + Plastoquinone-9 + 0.330582 prot_G01060 => Plastoquinol-9 + 15,9'-dicis-Phytofluene  (chloroplast)
   Genes: ATIshikawa_4G21460

68. 15,9'-dicis-phytofluene:plastoquinone oxidoreductase (R09654), EC 1.3.5.5
   Plastoquinone-9 + 15,9'-dicis-Phytofluene + 0.264917 prot_G01060 => Plastoquinol-9 + 9,15,9'-tricis-zeta-Carotene  (chloroplast)
   Genes: ATIshikawa_4G21460

69. prephytoene diphosphate:geranylgeranyl-diphosphate geranylgeranyltransferase; 2.5.2.32 (R07270), EC 2.5.1.32
   Prephytoene diphosphate + 208.583 prot_G01510 => Diphosphate, Pyrophosphate + all-trans-Phytoene  (chloroplast)
   Genes: ATIshikawa_5G24850

70. 15-cis-phytoene:plastoquinone oxidoreductase (R04786), EC 1.3.5.5
   all-trans-Phytoene + NAD+ + 0.330582 prot_G01060 => NADH + H+, proton + all-trans-Phytofluene  (chloroplast)
   Genes: ATIshikawa_4G21460

71. 15-cis-phytoene:acceptor oxidoreductase (R04787), EC 1.3.5.5, 1.3.99.30
   all-trans-Phytofluene + NAD+ + 0.264917 prot_G01060 => NADH + H+, proton + all-trans-zeta-Carotene  (chloroplast)
   Genes: ATIshikawa_4G21460